HOT1A3_3OrMore_gapfill_model_SEED_model (wosnat/HOT1A3-model): Terpenoid backbone biosynthesis
Organism: an organism or community that the file does not name
12 reactions and 9 genes.
The model file names no subsystems; reactions are grouped by the subsystem or pathway that their identifiers have in BiGG, VMH, KEGG or MetaCyc, so a group may be only a fragment of its pathway.

- NADP + 2-C-methyl-D-erythritol4-phosphate <-> NADPH + H+ + 1-deoxy-D-xylulose5-phosphate in the cytosol_0. 1-Deoxy-D-xylulose-5-phosphate isomeroreductase (EC 1.1.1.267), encoded by ACZ81_RS04860.
- CTP + 2-C-methyl-D-erythritol4-phosphate -> PPi + 4--cytidine5-diphospho-2-C-methyl-D-erythritol in the cytosol_0. CTP: 2-C-Methyl-D-erythritol 4-phosphate cytidylyltransferase (EC 2.7.7.60), encoded by ACZ81_RS02745.
- ATP + 4--cytidine5-diphospho-2-C-methyl-D-erythritol -> ADP + H+ + 2-phospho-4--cytidine5-diphospho-2-C-methyl-D-erythritol in the cytosol_0. ATP 4 Cytidine 5 diphospho 2 C methyl D erythritol 2 phosphotransferase (EC 2.7.1.148), encoded by ACZ81_RS07315.
- 2-phospho-4--cytidine5-diphospho-2-C-methyl-D-erythritol <-> CMP + 2-C-methyl-D-erythritol2-4-cyclodiphosphate in the cytosol_0. 2 Phospho 4 cytidine 5 diphospho 2 C methyl D erythritol CMP lyase cyclizing (EC 4.6.1.12), encoded by ACZ81_RS02740.
- 2 H+ + 2-C-methyl-D-erythritol2-4-cyclodiphosphate + 2 Reducedferredoxin -> H2O + 1-Hydroxy-2-methyl-2-butenyl 4-diphosphate + 2 Oxidizedferredoxin in the cytosol_0. (E)-4-hydroxy-3-methylbut-2-en-1-yl-diphosphate:oxidized ferredoxinoxidoreductase (hydrating) (EC 1.17.7.1), encoded by ACZ81_RS13475.
- NADH + H+ + 1-Hydroxy-2-methyl-2-butenyl 4-diphosphate -> H2O + NAD + DMAPP in the cytosol_0. 1-hydroxy-2-methyl-2-(E)-butenyl 4-diphosphate reductase (dmpp) (EC 1.17.1.2), encoded by ACZ81_RS13240.
- Isopentenyldiphosphate + DMAPP -> PPi + H+ + Geranyldiphosphate in the cytosol_0. Dimethylallyl-diphosphate:isopentenyl-diphosphate (EC 2.5.1.1), encoded by ACZ81_RS12995.
- Isopentenyldiphosphate + Geranyldiphosphate -> PPi + H+ + Farnesyldiphosphate in the cytosol_0. Geranyl-diphosphate:isopentenyl-diphosphate geranyltrans-transferase (EC 2.5.1.10), encoded by ACZ81_RS12995.
- 8 Isopentenyldiphosphate + Farnesyldiphosphate -> 8 PPi + 8 H+ + Bactoprenyl diphosphate in the cytosol_0. Undecaprenyl diphosphate synthase (EC 2.5.1.31), encoded by ACZ81_RS04850.
- 5 Isopentenyldiphosphate + Farnesyldiphosphate -> 5 PPi + 5 H+ + Farnesylfarnesylgeraniol in the cytosol_0. 2E 6E farnesyl diphosphate isopentenyl diphosphate farnesyltranstransferase adding 5 isopentenyl units (EC 2.5.1.90), encoded by ACZ81_RS02670.
- NADPH + H+ + 1-Hydroxy-2-methyl-2-butenyl 4-diphosphate -> H2O + NADP + Isopentenyldiphosphate in the cytosol_0. isopentenyl-diphosphate:NAD(P)+ oxidoreductase (EC 1.17.1.2), encoded by ACZ81_RS13240.
- 7 Isopentenyldiphosphate + trans,trans,cis-Geranylgeranyl diphosphate -> 7 PPi + 7 H+ + Bactoprenyl diphosphate in the cytosol_0. 2E 6E farnesyl diphosphate isopentenyl diphosphate cistransferase adding 8 isopentenyl units (EC 2.5.1.31), encoded by ACZ81_RS04850.